PJ (cumbof/muODE): N-acetylneuraminate and N-acetylmannosamine degradation II
Organism: an organism or community that the file does not name
6 reactions and 2 genes.

- N-Acetyl-D-glucosamine ⇌ N-Acetyl-D-mannosamine in the cytosol. N-acetyl-D-glucosamine 2-epimerase (EC 5.1.3.8), encoded by CP102285_1_3092. KEGG R01207; MetaNetX MNXR95247.
- Neu5Ac ⇌ Pyruvate + N-Acetyl-D-mannosamine in the cytosol. N-Acetylneuraminate pyruvate-lyase (N-acetyl-D-mannosamine-forming) (EC 4.1.3.3), encoded by CP102285_1_3091. KEGG R01811; MetaNetX MNXR95296.
- 5-acetamido-3,5-dideoxy-D-glycero-alpha-D-galacto-non-2-ulopyranosonate ⇌ Pyruvate + N-Acetyl-D-mannosamine in the cytosol. N-Acetylneuraminate pyruvate-lyase (N-acetyl-D-mannosamine-forming) (EC 4.1.3.3), encoded by CP102285_1_3091.
- 5-acetamido-3,5-dideoxy-D-glycero-beta-D-galacto-non-2-ulopyranosonate ⇌ Pyruvate + N-Acetyl-D-mannosamine in the cytosol. N-Acetylneuraminate pyruvate-lyase (N-acetyl-D-mannosamine-forming) (EC 4.1.3.3), encoded by CP102285_1_3091.
- N-Acetyl-beta-D-glucosamine ⇌ N-Acetyl-D-mannosamine in the cytosol. N-acetyl-D-glucosamine 2-epimerase (EC 5.1.3.8), encoded by CP102285_1_3092.
- N-Acyl-D-glucosamine ⇌ N-Acyl-D-mannosamine in the cytosol. N-Acyl-D-glucosamine 2-epimerase (EC 5.1.3.8), encoded by CP102285_1_3092. KEGG R02652; MetaNetX MNXR107644.